Unassigned in Shigella dysenteriae Sd197
Subsystem of Shigella dysenteriae Sd197 (cnapy-org/metabolic-pathway-maps), a genome-scale metabolic model of Shigella dysenteriae Sd197. It holds 23 reactions and 25 genes.

1. Aconitate isomerase (spontaneous) (ACONIs), EC 5.3.3.7
   Trans-Aconitate <=> Cis-Aconitate  (cytosol)
   Genes: none (spontaneous)

2. Trans-aconitate methyltransferase (ACONMT), EC 2.1.1.144
   Trans-Aconitate + S-Adenosyl-L-methionine => E-3-carboxy-2-pentenedioate 6-methyl ester + S-Adenosyl-L-homocysteine  (cytosol)
   Genes: SDY_1625

3. Apolipoprotein N-acyltransferase (phosphatidylethanolamine, periplasm) (ALPATE160pp)
   Applipoprotein + Phosphatidylethanolamine (dihexadecanoyl, n-C16:0) => 2-Acyl-sn-glycero-3-phosphoethanolamine (n-C16:0) + Lipoprotein  (periplasm)
   Genes: lnt and lpp

4. Apolipoprotein N-acyltransferase (phosphatidylglycerol, periplasm) (ALPATG160pp)
   Applipoprotein + Phosphatidylglycerol (dihexadecanoyl, n-C16:0) => 2-Acyl-sn-glycero-3-phosphoglycerol (n-C16:0) + Lipoprotein  (periplasm)
   Genes: lnt and lpp

5. ATP maintenance requirement (ATPM), EC 3.6.1.15, 3.6.1.3, 3.6.1.5
   ATP + H2O => ADP + H+ + Phosphate  (cytosol)

6. Carbamate kinase (CBMKr), EC 2.7.2.2
   ATP + CO2 + Ammonium <=> ADP + Carbamoyl phosphate + 2 H+  (cytosol)
   Genes: ybcF

7. Cyanide sulfurtransferase (CYANST), EC 2.8.1.1
   Hydrogen cyanide + Thiosulfate => H+ + Sulfite + Thiocyanate  (cytosol)
   Genes: glpE

8. DsbA protein reoxidation reaction (aerobic) (DSBAO1)
   Periplasmic protein disulfide isomerase I (reduced) [periplasm] + Ubiquinone-8 [cytosol] => Periplasmic protein disulfide isomerase I (oxidized) [periplasm] + Ubiquinol-8 [cytosol]
   Genes: dsbA and dsbB

9. DsbA protein reoxidation reaction (anaerobic) (DSBAO2)
   Periplasmic protein disulfide isomerase I (reduced) [periplasm] + Menaquinone 8 [cytosol] => Periplasmic protein disulfide isomerase I (oxidized) [periplasm] + Menaquinol 8 [cytosol]
   Genes: dsbA and dsbB

10. DsbC:glutathione thiotransferase (DSBCGT)
   Protein disulfide isomerase II (oxidized) + 2 Reduced glutathione => Protein disulfide isomerase II (reduced) + Oxidized glutathione  (periplasm)
   Genes: dsbC

11. DsbD reductase (DSBDR)
   Fused thiol:disulfide interchange protein (oxidized) + Reduced thioredoxin => Fused thiol:disulfide interchange protein (reduced) + Oxidized thioredoxin  (cytosol)
   Genes: (dsbD and trxC) or (dsbD and trxA)

12. Flavodoxin reductase (NADPH) (FLDR2)
   2 Flavodoxin semi oxidized + NADPH => 2 Flavodoxin reduced + H+ + NADP+  (cytosol)
   Genes: (fldA and fpr) or (fldB and fpr)

13. Glutaredoxin reductase (GRXR), EC 1.8.4.2
   Glutaredoxin (oxidized) + 2 Reduced glutathione => Glutaredoxin (reduced) + Oxidized glutathione  (cytosol)
   Genes: ydhD or grxB or grxC or grxA

14. Glutathione peridoxase (GTHPi_copy1), EC 1.11.1.9
   2 Reduced glutathione + Hydrogen peroxide => Oxidized glutathione + 2 H2O  (cytosol)
   Genes: btuE

15. HCO3 equilibration reaction (HCO3E), EC 4.2.1.1
   CO2 + H2O <=> H+ + Bicarbonate  (cytosol)
   Genes: yadF

16. Oxamate transcarbamoylase (OXAMTC), EC 2.1.3.5
   Oxalureate + Phosphate => Carbamoyl phosphate + Oxamate  (cytosol)

17. Selenophosphate synthase (SELNPS), EC 2.7.9.3
   ATP + H2O + Selenide => AMP + Phosphate + Selenophosphate  (cytosol)
   Genes: selD

18. Superoxide dismutase (SPODM), EC 1.15.1.1
   2 H+ + 2 Superoxide anion => Hydrogen peroxide + O2  (cytosol)
   Genes: sodA or sodB Closed in the default model.

19. Superoxide dismutase (SPODMpp), EC 1.15.1.1
   2 H+ + 2 Superoxide anion => Hydrogen peroxide + O2  (periplasm)
   Genes: sodC Closed in the default model.

20. Hydrogen peroxide reductase (thioredoxin) (THIORDXi), EC 1.11.1.15, 1.11.1.16
   Hydrogen peroxide + Reduced thioredoxin => 2 H2O + Oxidized thioredoxin  (cytosol)
   Genes: (bcp and trxC) or (bcp and trxA) or btuE

21. Uricase (URIC), EC 1.7.3.3
   2 H2O + O2 + Urate => Allantoin + CO2 + Hydrogen peroxide  (cytosol)

22. Flavodoxin reductase (NADPH) (FLDR), EC 1.19.1.1, 1.19.1.
   Flavodoxin (oxidized) - obsolete + H+ + NADPH => Flavodoxin (reduced) - obsolete + NADP+  (cytosol)
   Genes: (fldA and fpr) or (fldB and fpr)

23. Glutathione peridoxase (GTHPi_copy2), EC 1.11.1.9
   2 Reduced glutathione + Hydrogen peroxide => Oxidized glutathione + 2 H2O  (cytosol)
   Genes: btuE